One subsystem of Lactococcus lactis genome-scale model (opencobra/cobratoolbox), a genome-scale metabolic model of Lactococcus lactis: 9 reactions.

reaction | equation | compartment | EC | gene rule | PMID
araT | 2-oxoglutarate + L-tryptophan <=> indol-3-pyruvate + L-glutamate | cytoplasm | - | - | -
araT | 4-methyl-2-oxopentanoate + L-tryptophan <=> indol-3-pyruvate + L-leucine | cytoplasm | - | - | -
araT | 3-methyl-2-oxopentanoate + L-tryptophan <=> indol-3-pyruvate + L-isoleucine | cytoplasm | - | - | -
araT | L-tryptophan + phenylpyruvate <=> indol-3-pyruvate + L-phenylalanine | cytoplasm | - | - | -
araT | 4-hydroxyphenylpyruvate + L-tryptophan <=> indol-3-pyruvate + L-tyrosine | cytoplasm | - | - | -
ipd | indol-3-pyruvate => CO2 + indol-3-acetaldehyde | cytoplasm | - | - | -
unk | H2O + indol-3-acetaldehyde + NAD(+) => H(+) + indol-3-acetate + NADH | cytoplasm | - | - | -
unk | H(+) + indol-3-pyruvate + NADH => indol-3-lactate + NAD(+) | cytoplasm | - | - | -
araT | 4-methylthio 2-oxobutyrate + L-tryptophan <=> 4-hydroxyphenylpyruvate + L-methionine | cytoplasm | - | - | -

Subsystem: Tryptophan metabolism